# Biosynthesis of secondary metabolites - Gleimia hominis (part 2 of 2)
KEGG pathway ghm01110
Organism: Gleimia hominis (Prokaryotes > Bacteria > Actinomycetota > Gleimia)
Derived from the reference map by orthology, which does not show that the pathway is active here.

## Further reactions
- cis-beta-D-Glucosyl-2-hydroxycinnamate <=> cis-2-Hydroxycinnamate. cis-beta-D-Glucosyl-2-hydroxycinnamate + H2O <=> cis-2-Hydroxycinnamate + D-Glucose (R04998, EC 3.2.1.21). Catalysed by beta-glucosidase: CJ187_006075.
- Malonyl-CoA <=> Dodecanoyl-[acyl-carrier protein]. Malonyl-CoA + Acetyl-CoA <=> Dodecanoyl-[acyl-carrier protein] (R11671). Catalysed by 3-oxoacyl-[acyl-carrier protein] reductase: CJ187_005790.
- L-Aspartate <=> Oxaloacetate. L-Aspartate + 2-Oxoglutarate <=> Oxaloacetate + L-Glutamate (R00355, EC 2.6.1.1). Catalysed by aspartate aminotransferase: CJ187_000415.
- Phosphoenolpyruvate + Glycerone <=> Pyruvate + Glycerone phosphate (R01012, EC 2.7.1.121). Catalysed by phosphoenolpyruvate---glycerone phosphotransferase subunit DhaK: dhaK (CJ187_004650).
- Glycerone phosphate <=> sn-Glycerol 1-phosphate. sn-Glycerol 1-phosphate + NAD+ <=> Glycerone phosphate + NADH + H+ (R05679, EC 1.1.1.261). Catalysed by glycerol-1-phosphate dehydrogenase [NAD(P)+]: CJ187_000110.
- Glycerone phosphate <=> sn-Glycerol 1-phosphate. sn-Glycerol 1-phosphate + NADP+ <=> Glycerone phosphate + NADPH + H+ (R05680, EC 1.1.1.261). Catalysed by glycerol-1-phosphate dehydrogenase [NAD(P)+]: CJ187_000110.
- Pyruvate <=> Phosphoenolpyruvate. ATP + Pyruvate <=> ADP + Phosphoenolpyruvate (R00200, EC 2.7.1.40). Catalysed by pyruvate kinase: pyk (CJ187_002830).
- Pyruvate <=> Acetyl-CoA. Pyruvate + CoA + NAD+ <=> Acetyl-CoA + CO2 + NADH + H+ (R00209, EC 1.2.1.104). Catalysed by pyruvate dehydrogenase E1 component: aceE (CJ187_004455); dihydrolipoyl dehydrogenase: lpdA; pyruvate dehydrogenase E2 component (dihydrolipoyllysine-residue acetyltransferase): sucB (CJ187_002690).
- Oxaloacetate <=> Phosphoenolpyruvate. GTP + Oxaloacetate <=> GDP + Phosphoenolpyruvate + CO2 (R00431, EC 4.1.1.32). Catalysed by phosphoenolpyruvate carboxykinase (GTP): CJ187_006770, CJ187_009085.
- Oxaloacetate <=> Phosphoenolpyruvate. ITP + Oxaloacetate <=> IDP + Phosphoenolpyruvate + CO2 (R00726, EC 4.1.1.32). Catalysed by phosphoenolpyruvate carboxykinase (GTP): CJ187_006770, CJ187_009085.
- L-Tyrosine <=> 3-(4-Hydroxyphenyl)pyruvate. L-Tyrosine + 2-Oxoglutarate <=> 3-(4-Hydroxyphenyl)pyruvate + L-Glutamate (R00734, EC 2.6.1.1, 2.6.1.9). Catalysed by aspartate aminotransferase: CJ187_000415; histidinol-phosphate aminotransferase: hisC.
- Isopentenyl diphosphate + Geranyl diphosphate <=> 2-cis,6-trans-Farnesyl diphosphate. Geranyl diphosphate + Isopentenyl diphosphate <=> 2-cis,6-trans-Farnesyl diphosphate + Diphosphate (R08528, EC 2.5.1.68). Catalysed by short-chain Z-isoprenyl diphosphate synthase: CJ187_005170.
- Dimethylallyl diphosphate <=> tRNA containing 6-isopentenyladenosine. Dimethylallyl diphosphate + tRNA adenine <=> Diphosphate + tRNA containing 6-isopentenyladenosine (R01122, EC 2.5.1.75). Catalysed by tRNA dimethylallyltransferase: miaA (CJ187_002505).
- Dimethylallyl diphosphate <=> 1-Hydroxy-2-methyl-2-butenyl 4-diphosphate. Dimethylallyl diphosphate + 2 Oxidized ferredoxin + H2O <=> 1-Hydroxy-2-methyl-2-butenyl 4-diphosphate + 2 Reduced ferredoxin + 2 H+ (R08210, EC 1.17.7.4). Catalysed by 4-hydroxy-3-methylbut-2-en-1-yl diphosphate reductase: CJ187_005155.
- Menaquinone <=> Menaquinol. Menaquinone + H+ + NADH <=> Menaquinol + NAD+ (R02964, EC 1.6.5.2). Catalysed by NAD(P)H dehydrogenase (quinone): wrbA (CJ187_009180).
- Phylloquinol <=> Phylloquinone. Phylloquinone + NADH + H+ <=> Phylloquinol + NAD+ (R03816, EC 1.6.5.2). Catalysed by NAD(P)H dehydrogenase (quinone): wrbA.
- 2-Oxoglutarate <=> Succinyl-CoA. 2-Oxoglutarate + CoA + NAD+ <=> Succinyl-CoA + CO2 + NADH + H+ (R08549, EC 1.2.1.105). Catalysed by dihydrolipoyl dehydrogenase: lpdA; multifunctional 2-oxoglutarate metabolism enzyme: CJ187_001710.
- Uroporphyrinogen I <=> Coproporphyrinogen I. Uroporphyrinogen I <=> Coproporphyrinogen I + 4 CO2 (R04972, EC 4.1.1.37). Catalysed by uroporphyrinogen decarboxylase: hemE.
- Coproporphyrinogen III <=> Coproporphyrin III. Coproporphyrinogen III + 3 Oxygen <=> Coproporphyrin III + 3 Hydrogen peroxide (R04178, EC 1.3.3.15). Catalysed by protoporphyrinogen/coproporphyrinogen III oxidase: CJ187_007235.
- 3-Phospho-D-glycerate <=> 3-Phospho-D-glyceroyl phosphate. ATP + 3-Phospho-D-glycerate <=> ADP + 3-Phospho-D-glyceroyl phosphate (R01512, EC 2.7.2.3). Catalysed by phosphoglycerate kinase: CJ187_002945.
- 3-Phospho-D-glycerate <=> 3-Phosphonooxypyruvate. 3-Phospho-D-glycerate + NAD+ <=> 3-Phosphonooxypyruvate + NADH + H+ (R01513, EC 1.1.1.95). Catalysed by D-3-phosphoglycerate dehydrogenase / 2-oxoglutarate reductase: serA (CJ187_002600).
- L-Serine <=> Pyruvate. L-Serine <=> Pyruvate + Ammonia (R00220, EC 4.3.1.17). Catalysed by L-serine dehydratase: CJ187_007910.
- O-Phospho-L-serine <=> 3-Phosphonooxypyruvate. O-Phospho-L-serine + 2-Oxoglutarate <=> 3-Phosphonooxypyruvate + L-Glutamate (R04173, EC 2.6.1.52). Catalysed by phosphoserine aminotransferase: serC (CJ187_005640).
- 2-Oxo-5-methylthiopentanoic acid <=> Homomethionine. 2-Oxo-5-methylthiopentanoic acid + L-Amino acid <=> Homomethionine + 2-Oxo acid (R08622, EC 2.6.1.-). Catalysed by branched-chain amino acid aminotransferase: CJ187_004800.
- 2-Phospho-D-glycerate <=> Phosphoenolpyruvate. 2-Phospho-D-glycerate <=> Phosphoenolpyruvate + H2O (R00658, EC 4.2.1.11). Catalysed by enolase 1/2/3: eno (CJ187_005230).
- 2-Phospho-D-glycerate <=> 3-Phospho-D-glycerate (R01518, EC 5.4.2.11). Catalysed by 2,3-bisphosphoglycerate-dependent phosphoglycerate mutase: CJ187_008970.
- Ammonia <=> Carbamoyl phosphate. ATP + Ammonia + HCO3- <=> ADP + Carbamoyl phosphate + H2O (R00150, EC 2.7.2.2). Catalysed by carbamate kinase: arcC (CJ187_007670).
- L-Proline <=> (S)-1-Pyrroline-5-carboxylate. L-Proline + NAD+ <=> (S)-1-Pyrroline-5-carboxylate + NADH + H+ (R01248, EC 1.5.1.2). Catalysed by pyrroline-5-carboxylate reductase: proC (CJ187_002175).
- L-Proline <=> (S)-1-Pyrroline-5-carboxylate. L-Proline + NADP+ <=> (S)-1-Pyrroline-5-carboxylate + NADPH + H+ (R01251, EC 1.5.1.2). Catalysed by pyrroline-5-carboxylate reductase: proC.
- L-Proline <=> (S)-1-Pyrroline-5-carboxylate. L-Proline + Quinone <=> (S)-1-Pyrroline-5-carboxylate + Hydroquinone (R01253, EC 1.5.5.2). Catalysed by RHH-type transcriptional regulator, proline utilization regulon repressor / proline dehydrogenase / delta 1-pyrroline-5-carboxylate dehydrogenase: CJ187_009075.
- ATP + Glycerol <=> ADP + sn-Glycerol 3-phosphate (R00847, EC 2.7.1.30). Catalysed by glycerol kinase: glpK (CJ187_005685).
- Phosphatidate <=> CDP-diacylglycerol. CTP + Phosphatidate <=> Diphosphate + CDP-diacylglycerol (R01799, EC 2.7.7.41). Catalysed by phosphatidate cytidylyltransferase: CJ187_004505.
- CDP-diacylglycerol <=> Phosphatidylcholine. CDP-diacylglycerol + Choline <=> CMP + Phosphatidylcholine (R05794, EC 2.7.8.24). Catalysed by phosphatidylcholine synthase: CJ187_007470.
- Phosphatidate <=> 1-Acyl-sn-glycerol 3-phosphate. Phosphatidate + CoA <=> 1-Acyl-sn-glycerol 3-phosphate + Acyl-CoA (R02241, EC 2.3.1.51). Catalysed by 1-acyl-sn-glycerol-3-phosphate acyltransferase: CJ187_003720.
- ADP <=> ATP. ATP + NDP <=> ADP + Nucleoside triphosphate (R00331, EC 2.7.4.6). Catalysed by nucleoside-diphosphate kinase: ndk (CJ187_004635).
- sn-Glycerol 3-phosphate <=> Glycerone phosphate. sn-Glycerol 3-phosphate + NAD+ <=> Glycerone phosphate + NADH + H+ (R00842, EC 1.1.1.94). Catalysed by glycerol-3-phosphate dehydrogenase (NAD(P)+): CJ187_005285, CJ187_007945.
- sn-Glycerol 3-phosphate <=> Glycerone phosphate. sn-Glycerol 3-phosphate + NADP+ <=> Glycerone phosphate + NADPH + H+ (R00844, EC 1.1.1.94). Catalysed by glycerol-3-phosphate dehydrogenase (NAD(P)+): CJ187_005285, CJ187_007945.
- sn-Glycerol 3-phosphate <=> Glycerone phosphate. sn-Glycerol 3-phosphate + FAD <=> Glycerone phosphate + FADH2 (R00848, EC 1.1.5.3). Catalysed by glycerol-3-phosphate dehydrogenase: glpA (CJ187_005690), CJ187_005810; glycerol-3-phosphate dehydrogenase subunit B: glpB (CJ187_005695).
- D-Ribulose 5-phosphate <=> D-Xylulose 5-phosphate (R01529, EC 5.1.3.1). Catalysed by ribulose-phosphate 3-epimerase: rpe (CJ187_003255).
- 2-Polyprenyl-6-methoxy-1,4-benzoquinone <=> 2-Polyprenyl-3-methyl-6-methoxy-1,4-benzoquinone. 2-Polyprenyl-6-methoxy-1,4-benzoquinone + S-Adenosyl-L-methionine <=> 2-Polyprenyl-3-methyl-6-methoxy-1,4-benzoquinone + S-Adenosyl-L-homocysteine (R08774). Catalysed by demethylmenaquinone methyltransferase / 2-methoxy-6-polyprenyl-1,4-benzoquinol methylase: ubiE.
- D-Fructose 1,6-bisphosphate <=> Glycerone phosphate + D-Glyceraldehyde 3-phosphate (R01068, EC 4.1.2.13). Catalysed by fructose-bisphosphate aldolase, class II: CJ187_002535, fbaA (CJ187_009265).
- D-Glyceraldehyde 3-phosphate <=> Glycerone phosphate (R01015, EC 5.3.1.1). Catalysed by triosephosphate isomerase (TIM): tpiA (CJ187_002950).
- D-Glyceraldehyde 3-phosphate <=> 3-Phospho-D-glyceroyl phosphate. D-Glyceraldehyde 3-phosphate + Orthophosphate + NAD+ <=> 3-Phospho-D-glyceroyl phosphate + NADH + H+ (R01061, EC 1.2.1.12). Catalysed by glyceraldehyde 3-phosphate dehydrogenase (phosphorylating): gap (CJ187_002940).
- D-Glyceraldehyde 3-phosphate + D-Fructose 6-phosphate <=> D-Erythrose 4-phosphate + D-Xylulose 5-phosphate. D-Fructose 6-phosphate + D-Glyceraldehyde 3-phosphate <=> D-Erythrose 4-phosphate + D-Xylulose 5-phosphate (R01067, EC 2.2.1.1). Catalysed by transketolase: tkt (CJ187_003200).
- D-Glyceraldehyde 3-phosphate + Sedoheptulose 7-phosphate <=> D-Xylulose 5-phosphate + D-Ribose 5-phosphate. Sedoheptulose 7-phosphate + D-Glyceraldehyde 3-phosphate <=> D-Ribose 5-phosphate + D-Xylulose 5-phosphate (R01641, EC 2.2.1.1). Catalysed by transketolase: tkt.
- D-Ribose 5-phosphate <=> 5-Phospho-alpha-D-ribose 1-diphosphate. ATP + D-Ribose 5-phosphate <=> AMP + 5-Phospho-alpha-D-ribose 1-diphosphate (R01049, EC 2.7.6.1). Catalysed by ribose-phosphate pyrophosphokinase: CJ187_001065.
- D-Ribose 5-phosphate <=> D-Ribulose 5-phosphate (R01056, EC 5.3.1.6). Catalysed by ribose 5-phosphate isomerase B: CJ187_000090, CJ187_001760.
- D-Glyceraldehyde 3-phosphate + Sedoheptulose 7-phosphate <=> D-Erythrose 4-phosphate + D-Fructose 6-phosphate. Sedoheptulose 7-phosphate + D-Glyceraldehyde 3-phosphate <=> D-Erythrose 4-phosphate + D-Fructose 6-phosphate (R08575, EC 2.2.1.2). Catalysed by transaldolase: tal (CJ187_003090), CJ187_007530.
- D-Fructose 6-phosphate <=> D-Fructose 1,6-bisphosphate. Diphosphate + D-Fructose 6-phosphate <=> Orthophosphate + D-Fructose 1,6-bisphosphate (R00764, EC 2.7.1.90). Catalysed by diphosphate-dependent phosphofructokinase: CJ187_003715.
- L-2-Aminoadipate <=> 2-Oxoadipate. L-2-Aminoadipate + 2-Oxoglutarate <=> 2-Oxoadipate + L-Glutamate (R01939, EC 2.6.1.39). Catalysed by 2-aminoadipate transaminase: CJ187_007655.
- 2-Oxoadipate <=> Glutaryl-CoA. 2-Oxoadipate + CoA + NAD+ <=> Glutaryl-CoA + CO2 + NADH + H+ (R01933, EC 1.2.1.-). Catalysed by dihydrolipoyl dehydrogenase: lpdA.
- Indole <=> L-Tryptophan. L-Serine + Indole <=> L-Tryptophan + H2O (R00674, EC 4.2.1.20). Catalysed by tryptophan synthase alpha chain: trpA; tryptophan synthase beta chain: trpB.
- Propanoyl-CoA <=> (S)-Methylmalonyl-CoA. ATP + Propanoyl-CoA + HCO3- <=> ADP + Orthophosphate + (S)-Methylmalonyl-CoA (R01859, EC 6.4.1.3). Catalysed by propionyl-CoA carboxylase beta subunit: CJ187_008945; acetyl-CoA/propionyl-CoA/long-chain acyl-CoA carboxylase, biotin carboxylase, biotin carboxyl carrier protein: CJ187_008940.
- Isocitrate <=> Oxalosuccinate. Isocitrate + NADP+ <=> Oxalosuccinate + NADPH + H+ (R01899, EC 1.1.1.42). Catalysed by isocitrate dehydrogenase: CJ187_005315.
- Oxalosuccinate <=> 2-Oxoglutarate. Oxalosuccinate <=> 2-Oxoglutarate + CO2 (R00268, EC 1.1.1.42). Catalysed by isocitrate dehydrogenase: CJ187_005315.
- (S)-Malate <=> Fumarate. (S)-Malate <=> Fumarate + H2O (R01082, EC 4.2.1.2). Catalysed by fumarate hydratase, class II: fumC (CJ187_009055).
- D-Glucose 1-phosphate <=> alpha-D-Glucose 6-phosphate (R00959, EC 5.4.2.2). Catalysed by phosphoglucomutase: pgm (CJ187_008465).
- alpha-D-Glucose 6-phosphate <=> beta-D-Glucose 6-phosphate (R02739, EC 5.3.1.9). Catalysed by glucose-6-phosphate isomerase: pgi (CJ187_005300).
- beta-D-Glucose 6-phosphate <=> D-Glucono-1,5-lactone 6-phosphate. beta-D-Glucose 6-phosphate + NADP+ <=> D-Glucono-1,5-lactone 6-phosphate + NADPH + H+ (R02736, EC 1.1.1.363, 1.1.1.49). Catalysed by glucose-6-phosphate 1-dehydrogenase: zwf (CJ187_002975).
- D-Glucono-1,5-lactone 6-phosphate <=> 6-Phospho-D-gluconate. D-Glucono-1,5-lactone 6-phosphate + H2O <=> 6-Phospho-D-gluconate (R02035, EC 3.1.1.31). Catalysed by 6-phosphogluconolactonase: pgl (CJ187_002965).
- 6-Phospho-D-gluconate <=> D-Ribulose 5-phosphate. 6-Phospho-D-gluconate + NADP+ <=> D-Ribulose 5-phosphate + CO2 + NADPH + H+ (R01528, EC 1.1.1.44). Catalysed by 6-phosphogluconate dehydrogenase: gndA (CJ187_007615).
- 6-Phospho-D-gluconate <=> D-Ribulose 5-phosphate. 6-Phospho-D-gluconate + NAD+ <=> D-Ribulose 5-phosphate + CO2 + NADH + H+ (R10221, EC 1.1.1.343). Catalysed by 6-phosphogluconate dehydrogenase: gndA.
- beta-D-Glucose 6-phosphate <=> D-Glucono-1,5-lactone 6-phosphate. beta-D-Glucose 6-phosphate + NAD+ <=> D-Glucono-1,5-lactone 6-phosphate + NADH + H+ (R10907, EC 1.1.1.363). Catalysed by glucose-6-phosphate 1-dehydrogenase: zwf.
- alpha-D-Glucose 6-phosphate <=> beta-D-Fructose 6-phosphate (R02740, EC 5.3.1.9). Catalysed by glucose-6-phosphate isomerase: pgi.
- alpha-D-Glucose 6-phosphate <=> D-Fructose 6-phosphate (R13199, EC 5.3.1.9). Catalysed by glucose-6-phosphate isomerase: pgi.
- D-Glucose 1-phosphate <=> D-Glucose 6-phosphate (R08639, EC 5.4.2.2). Catalysed by phosphoglucomutase: pgm.
- D-Glucose 6-phosphate <=> D-Glucose. ATP + D-Glucose <=> ADP + D-Glucose 6-phosphate (R00299, EC 2.7.1.2). Catalysed by glucokinase: CJ187_002545.
- D-Gluconic acid <=> 6-Phospho-D-gluconate. ATP + D-Gluconic acid <=> ADP + 6-Phospho-D-gluconate (R01737, EC 2.7.1.12). Catalysed by gluconokinase: CJ187_007260.
- D-Glucose 6-phosphate <=> D-Fructose 6-phosphate (R00771, EC 5.3.1.9). Catalysed by glucose-6-phosphate isomerase: pgi.
- 1D-myo-Inositol 3-phosphate <=> myo-Inositol. 1D-myo-Inositol 3-phosphate + H2O <=> myo-Inositol + Orthophosphate (R01187, EC 3.1.3.25). Catalysed by myo-inositol-1(or 4)-monophosphatase: CJ187_004600.
- myo-Inositol <=> 2,4,6/3,5-Pentahydroxycyclohexanone. myo-Inositol + NAD+ <=> 2,4,6/3,5-Pentahydroxycyclohexanone + NADH + H+ (R01183, EC 1.1.1.18). Catalysed by myo-inositol 2-dehydrogenase / D-chiro-inositol 1-dehydrogenase: CJ187_007450, iolG (CJ187_007535).
- Starch <=> D-Glucose 1-phosphate. Starch + Orthophosphate <=> Amylose + D-Glucose 1-phosphate (R02111, EC 2.4.1.1). Catalysed by glycogen phosphorylase: CJ187_008675; 4-alpha-glucanotransferase: malQ (CJ187_002070).
- Succinate <=> Succinyl-CoA. ATP + Succinate + CoA <=> ADP + Orthophosphate + Succinyl-CoA (R00405, EC 6.2.1.5). Catalysed by succinyl-CoA synthetase alpha subunit: sucD (CJ187_005335); succinyl-CoA synthetase beta subunit: sucC (CJ187_005340).
- Succinate <=> Fumarate. Quinone + Succinate <=> Hydroquinone + Fumarate (R02164, EC 1.3.5.1). Catalysed by succinate dehydrogenase flavoprotein subunit: CJ187_000720; succinate dehydrogenase iron-sulfur subunit: CJ187_000725; succinate dehydrogenase cytochrome b subunit: CJ187_000715.
- Fe-coproporphyrin III <=> Coproporphyrin III. Fe-coproporphyrin III + 2 H+ <=> Coproporphyrin III + Fe2+ (R11329, EC 4.99.1.9). Catalysed by protoporphyrin/coproporphyrin ferrochelatase: CJ187_007220.
- Aminofructose 6-phosphate <=> Iminoerythrose 4-phosphate. Aminofructose 6-phosphate + D-Ribose 5-phosphate <=> Iminoerythrose 4-phosphate + Sedoheptulose 7-phosphate (R06590, EC 2.2.1.1). Catalysed by transketolase: tkt.
- AMP <=> ADP. ATP + AMP <=> 2 ADP (R00127, EC 2.7.4.3). Catalysed by adenylate kinase: CJ187_000600.
- IMP <=> Xanthosine 5'-phosphate. IMP + NAD+ + H2O <=> Xanthosine 5'-phosphate + NADH + H+ (R01130, EC 1.1.1.205). Catalysed by IMP dehydrogenase: guaB (CJ187_000770), CJ187_000780.
- Xanthosine 5'-phosphate <=> Xanthine. Xanthosine 5'-phosphate + Diphosphate <=> Xanthine + 5-Phospho-alpha-D-ribose 1-diphosphate (R02142, EC 2.4.2.8). Catalysed by hypoxanthine phosphoribosyltransferase: hpt (CJ187_000015).
- Xanthosine 5'-phosphate <=> Xanthosine. Xanthosine 5'-phosphate + H2O <=> Xanthosine + Orthophosphate (R02719, EC 3.1.3.5). Catalysed by 5'-nucleotidase: CJ187_004340; 5'-nucleotidase: CJ187_009255.
- Xanthosine <=> Xanthine. Xanthosine + Orthophosphate <=> Xanthine + alpha-D-Ribose 1-phosphate (R02297, EC 2.4.2.1). Catalysed by purine-nucleoside phosphorylase: CJ187_001125; purine-nucleoside phosphorylase: deoD (CJ187_003770).
- L-Asparagine <=> L-Aspartate. L-Asparagine + H2O <=> L-Aspartate + Ammonia (R00485, EC 3.5.1.1). Catalysed by L-asparaginase: CJ187_004835.
- L-Asparagine <=> L-Aspartate. ATP + L-Aspartate + L-Glutamine + H2O <=> AMP + Diphosphate + L-Asparagine + L-Glutamate (R00578, EC 6.3.5.4). Catalysed by asparagine synthase (glutamine-hydrolysing): CJ187_000855.
- (S)-Lactate <=> Pyruvate. (S)-Lactate + NAD+ <=> Pyruvate + NADH + H+ (R00703, EC 1.1.1.27). Catalysed by L-lactate dehydrogenase: CJ187_002525.
- L-Leucine <=> 4-Methyl-2-oxopentanoate. L-Leucine + 2-Oxoglutarate <=> 4-Methyl-2-oxopentanoate + L-Glutamate (R01090, EC 2.6.1.42). Catalysed by branched-chain amino acid aminotransferase: CJ187_004800.
- alpha-D-Glucose <=> beta-D-Glucose (R01602, EC 5.1.3.3). Catalysed by aldose 1-epimerase: CJ187_008360.
- beta-D-Glucose <=> beta-D-Glucose 6-phosphate. ATP + beta-D-Glucose <=> ADP + beta-D-Glucose 6-phosphate (R01600, EC 2.7.1.2). Catalysed by glucokinase: CJ187_002545.
- beta-D-Glucose <=> beta-D-Glucose 6-phosphate. Polyphosphate + beta-D-Glucose <=> Polyphosphate + beta-D-Glucose 6-phosphate (R02187, EC 2.7.1.63). Catalysed by polyphosphate glucokinase: CJ187_000640, CJ187_004405.
- Apo-[acyl-carrier protein] <=> Acyl-carrier protein. CoA + Apo-[acyl-carrier protein] <=> Adenosine 3',5'-bisphosphate + Acyl-carrier protein (R01625, EC 2.7.8.7). Catalysed by holo-[acyl-carrier protein] synthase: CJ187_008955.
- alpha-D-Glucose <=> alpha-D-Glucose 6-phosphate. ATP + alpha-D-Glucose <=> ADP + alpha-D-Glucose 6-phosphate (R01786, EC 2.7.1.2). Catalysed by glucokinase: CJ187_002545.
- alpha-D-Glucose <=> alpha-D-Glucose 6-phosphate. Polyphosphate + alpha-D-Glucose <=> Polyphosphate + alpha-D-Glucose 6-phosphate (R02189, EC 2.7.1.63). Catalysed by polyphosphate glucokinase: CJ187_000640, CJ187_004405.
- Prunasin <=> Mandelonitrile. Prunasin + H2O <=> Mandelonitrile + D-Glucose (R02558, EC 3.2.1.21). Catalysed by beta-glucosidase: CJ187_006075.
- Prunasin <=> Amygdalin. Prunasin + D-Glucose <=> Amygdalin + H2O (R02985, EC 3.2.1.21). Catalysed by beta-glucosidase: CJ187_006075.
- 1-(5'-Phosphoribosyl)-5-amino-4-(N-succinocarboxamide)-imidazole <=> 1-(5'-Phosphoribosyl)-5-amino-4-imidazolecarboxamide. 1-(5'-Phosphoribosyl)-5-amino-4-(N-succinocarboxamide)-imidazole <=> Fumarate + 1-(5'-Phosphoribosyl)-5-amino-4-imidazolecarboxamide (R04559, EC 4.3.2.2). Catalysed by adenylosuccinate lyase: purB (CJ187_006995).
- 2-Octaprenyl-6-methoxy-1,4-benzoquinone <=> 2-Octaprenyl-3-methyl-6-methoxy-1,4-benzoquinone. 2-Octaprenyl-6-methoxy-1,4-benzoquinone + S-Adenosyl-L-methionine <=> 2-Octaprenyl-3-methyl-6-methoxy-1,4-benzoquinone + S-Adenosyl-L-homocysteine (R04990). Catalysed by demethylmenaquinone methyltransferase / 2-methoxy-6-polyprenyl-1,4-benzoquinol methylase: ubiE.
- Very-long-chain acyl-CoA <=> Very-long-chain alpha-carboxyacyl-CoA. ATP + Very-long-chain acyl-CoA + HCO3- <=> ADP + Orthophosphate + Very-long-chain alpha-carboxyacyl-CoA (R13256, EC 6.4.1.-). Catalysed by acetyl-CoA/propionyl-CoA/long-chain acyl-CoA carboxylase, biotin carboxylase, biotin carboxyl carrier protein: CJ187_008940.
- UDP-glucose <=> D-Glucose 1-phosphate. UTP + D-Glucose 1-phosphate <=> Diphosphate + UDP-glucose (R00289, EC 2.7.7.9). Catalysed by UTP--glucose-1-phosphate uridylyltransferase: CJ187_006190.
- D-Fructose <=> D-Fructose 6-phosphate. ATP + D-Fructose <=> ADP + D-Fructose 6-phosphate (R00760, EC 2.7.1.4). Catalysed by fructokinase: CJ187_009340.
- Sucrose <=> D-Fructose. Sucrose + H2O <=> D-Fructose + D-Glucose (R00801, EC 3.2.1.20, 3.2.1.26). Catalysed by alpha-glucosidase: CJ187_003065; beta-fructofuranosidase: CJ187_004745.
- Enzyme N6-(dihydrolipoyl)lysine + NAD+ <=> Enzyme N6-(lipoyl)lysine + NADH + H+ (R07618, EC 1.8.1.4). Catalysed by dihydrolipoyl dehydrogenase: lpdA.

## Other genes on the map
- ppdK (CJ187_009335): pyruvate, phosphate dikinase [K01006; EC 2.7.9.1]

## Modules complete in this genome
- Cysteine biosynthesis, serine => cysteine (M00021)
- Threonine biosynthesis, aspartate => homoserine => threonine (M00018)

## Related pathways
- Glycolysis / Gluconeogenesis; Citrate cycle (TCA cycle); Pentose phosphate pathway; Ubiquinone and other terpenoid-quinone biosynthesis; Arginine biosynthesis; Purine metabolism; Alanine, aspartate and glutamate metabolism; Glycine, serine and threonine metabolism; Monobactam biosynthesis; Cysteine and methionine metabolism; Valine, leucine and isoleucine degradation; Valine, leucine and isoleucine biosynthesis; Lysine biosynthesis; Histidine metabolism; Tryptophan metabolism; Phenylalanine, tyrosine and tryptophan biosynthesis; Novobiocin biosynthesis; Phosphonate and phosphinate metabolism; Cyanoamino acid metabolism; Starch and sucrose metabolism; Streptomycin biosynthesis; Glycerophospholipid metabolism; Glyoxylate and dicarboxylate metabolism; Butanoate metabolism; Riboflavin metabolism; Pantothenate and CoA biosynthesis; Porphyrin metabolism; Terpenoid backbone biosynthesis; Biosynthesis of various plant secondary metabolites
